Pathway: Pyruvate metabolism - Corynebacterium pseudotuberculosis 48252
KEGG pathway cpse00620
Organism: Corynebacterium pseudotuberculosis 48252 (Prokaryotes > Bacteria > Actinomycetota > Corynebacterium)
Projected from a reference pathway through KEGG orthologs, so not all of it need apply to this organism.
Class: Metabolism > Carbohydrate metabolism

## Pyruvate oxidation, pyruvate => acetyl-CoA (module M00307, complete in this genome)
(1) Pyruvate + Thiamin diphosphate => 2-(alpha-Hydroxyethyl)thiamine diphosphate. Pyruvate + Thiamin diphosphate <=> 2-(alpha-Hydroxyethyl)thiamine diphosphate + CO2 (R00014, EC 1.2.4.1). Catalysed by pyruvate dehydrogenase E1 component: CPTA_02091.
(2) 2-(alpha-Hydroxyethyl)thiamine diphosphate + Enzyme N6-(lipoyl)lysine <=> [Dihydrolipoyllysine-residue acetyltransferase] S-acetyldihydrolipoyllysine + Thiamin diphosphate (R03270, EC 1.2.4.1). Catalysed by pyruvate dehydrogenase E1 component: CPTA_02091.
(3) [Dihydrolipoyllysine-residue acetyltransferase] S-acetyldihydrolipoyllysine <=> Acetyl-CoA + Enzyme N6-(dihydrolipoyl)lysine. Acetyl-CoA + Enzyme N6-(dihydrolipoyl)lysine <=> CoA + [Dihydrolipoyllysine-residue acetyltransferase] S-acetyldihydrolipoyllysine (R02569, EC 2.3.1.12). Catalysed by pyruvate dehydrogenase E2 component (dihydrolipoyllysine-residue acetyltransferase): CPTA_02022.
- Alternative to steps 1-3: Pyruvate => Acetyl-CoA. Pyruvate + CoA + NAD+ <=> Acetyl-CoA + CO2 + NADH + H+ (R00209, EC 1.2.1.104). Catalysed by pyruvate dehydrogenase E1 component: CPTA_02091; dihydrolipoyl dehydrogenase: CPTA_00771; pyruvate dehydrogenase E2 component (dihydrolipoyllysine-residue acetyltransferase): CPTA_02022.
(4) Enzyme N6-(dihydrolipoyl)lysine <=> Enzyme N6-(lipoyl)lysine. Enzyme N6-(dihydrolipoyl)lysine + NAD+ <=> Enzyme N6-(lipoyl)lysine + NADH + H+ (R07618, EC 1.8.1.4). Catalysed by dihydrolipoyl dehydrogenase: CPTA_00771.

## Phosphate acetyltransferase-acetate kinase pathway, acetyl-CoA => acetate (module M00579, complete in this genome)
(1) Acetyl-CoA <=> Acetyl phosphate. Acetyl-CoA + Orthophosphate <=> CoA + Acetyl phosphate (R00230, EC 2.3.1.8). Catalysed by phosphate acetyltransferase: CPTA_00215.
(2) Acetyl phosphate <=> Acetate. ATP + Acetate <=> ADP + Acetyl phosphate (R00315, EC 2.7.2.1). Catalysed by acetate kinase: CPTA_00214.

## CAM (Crassulacean acid metabolism), dark (module M00168, complete in this genome)
(1) Phosphoenolpyruvate + CO2 => Oxaloacetate. Orthophosphate + Oxaloacetate <=> H2O + Phosphoenolpyruvate + CO2 (R00345, EC 4.1.1.31). Catalysed by phosphoenolpyruvate carboxylase: CPTA_01677.
(2) Oxaloacetate <=> (S)-Malate. (S)-Malate + NAD+ <=> Oxaloacetate + NADH + H+ (R00342, EC 1.1.1.37). Catalysed by malate dehydrogenase: CPTA_02190.

## Further reactions
- Phosphoenolpyruvate => Pyruvate. ATP + Pyruvate <=> ADP + Phosphoenolpyruvate (R00200, EC 2.7.1.40). Catalysed by pyruvate kinase: CPTA_01931.
- Acetyl phosphate => Acetate. Acetyl phosphate + H2O <=> Acetate + Orthophosphate (R00317, EC 3.6.1.7). Catalysed by acylphosphatase: CPTA_01915.
- Acetyl-CoA + Formate <=> Pyruvate. Acetyl-CoA + Formate <=> CoA + Pyruvate (R00212, EC 2.3.1.54). Catalysed by formate C-acetyltransferase: CPTA_00783.
- Pyruvate => Oxaloacetate. ATP + Pyruvate + HCO3- <=> ADP + Orthophosphate + Oxaloacetate (R00344, EC 6.4.1.1). Catalysed by pyruvate carboxylase: CPTA_01020.
- Pyruvate => Acetate. Pyruvate + Ubiquinone + H2O <=> Acetate + Ubiquinol + CO2 (R03145, EC 1.2.5.1). Catalysed by pyruvate dehydrogenase (quinone): CPTA_00129.
- Acetate <=> Acetyl-CoA. Succinyl-CoA + Acetate <=> Acetyl-CoA + Succinate (R10343, EC 2.8.3.18). Catalysed by succinyl-CoA:acetate CoA-transferase: CPTA_00084.
- Acetyl-CoA => Malonyl-CoA. ATP + Acetyl-CoA + HCO3- <=> ADP + Orthophosphate + Malonyl-CoA (R00742, EC 6.4.1.2). Catalysed by acetyl-CoA/propionyl-CoA/long-chain acyl-CoA carboxylase, biotin carboxylase, biotin carboxyl carrier protein: CPTA_01023.
- Acetyl-CoA => alpha-Isopropylmalate. alpha-Isopropylmalate + CoA <=> Acetyl-CoA + 3-Methyl-2-oxobutanoic acid + H2O (R01213, EC 2.3.3.13). Catalysed by 2-isopropylmalate synthase: CPTA_00689.
- Phosphoenolpyruvate => Pyruvate. Nucleoside triphosphate + Pyruvate <=> NDP + Phosphoenolpyruvate (R02320, EC 2.7.1.40). Catalysed by pyruvate kinase: CPTA_01931.
- Oxaloacetate <=> Phosphoenolpyruvate. GTP + Oxaloacetate <=> GDP + Phosphoenolpyruvate + CO2 (R00431, EC 4.1.1.32). Catalysed by phosphoenolpyruvate carboxykinase (GTP): CPTA_00338.
- Oxaloacetate <=> Phosphoenolpyruvate. ITP + Oxaloacetate <=> IDP + Phosphoenolpyruvate + CO2 (R00726, EC 4.1.1.32). Catalysed by phosphoenolpyruvate carboxykinase (GTP): CPTA_00338.
- (S)-Malate <=> Fumarate. (S)-Malate <=> Fumarate + H2O (R01082, EC 4.2.1.2). Catalysed by fumarate hydratase, class II: CPTA_01291.
- (S)-Malate <=> Oxaloacetate. (S)-Malate + FAD <=> Oxaloacetate + FADH2 (R01257, EC 1.1.5.4). Catalysed by malate dehydrogenase (quinone): CPTA_01872.
- (S)-Lactate <=> Pyruvate. (S)-Lactate + NAD+ <=> Pyruvate + NADH + H+ (R00703, EC 1.1.1.27). Catalysed by L-lactate dehydrogenase: CPTA_00833, CPTA_00393.
- Acetaldehyde <=> Acetate. Acetaldehyde + NADP+ + H2O <=> Acetate + NADPH + H+ (R00711, EC 1.2.1.-). Catalysed by aldehyde dehydrogenase: CPTA_00281.
- Ethanol <=> Acetaldehyde. Ethanol + NAD+ <=> Acetaldehyde + NADH + H+ (R00754, EC 1.1.1.1). Catalysed by alcohol dehydrogenase, propanol-preferring: CPTA_00279.
- (R)-S-Lactoylglutathione => (R)-Lactate. (R)-S-Lactoylglutathione + H2O <=> Glutathione + (R)-Lactate (R01736, EC 3.1.2.6). Catalysed by hydroxyacylglutathione hydrolase: CPTA_01737.

## Compounds on the reference map, across all species
Pyruvate; Acetyl-CoA; Acetate; Oxaloacetate; Succinate; Formate; Thiamin diphosphate; Phosphoenolpyruvate; Malonyl-CoA; Acetaldehyde; Fumarate; (S)-Malate; (S)-Lactate; Acetyl phosphate; (R)-Lactate; Acetoacetyl-CoA; (S)-Lactaldehyde; Ethanol; Methylglyoxal; (R)-Lactaldehyde; (R)-2-Hydroxybutane-1,2,4-tricarboxylate; (R)-2-Ethylmalate; alpha-Isopropylmalate; Acetylenedicarboxylate; (R)-S-Lactoylglutathione; 2-Hydroxyethylenedicarboxylate; 2-(alpha-Hydroxyethyl)thiamine diphosphate; Acetyl adenylate; 2-Propylmalate; Enzyme N6-(lipoyl)lysine; Enzyme N6-(dihydrolipoyl)lysine; [Dihydrolipoyllysine-residue acetyltransferase] S-acetyldihydrolipoyllysine

## Modules complete in this genome
- Phosphate acetyltransferase-acetate kinase pathway, acetyl-CoA => acetate (M00579)
- CAM (Crassulacean acid metabolism), dark (M00168)
- Pyruvate oxidation, pyruvate => acetyl-CoA (M00307)

## Related pathways
- Glycolysis / Gluconeogenesis; Citrate cycle (TCA cycle); Fatty acid biosynthesis; Alanine, aspartate and glutamate metabolism; Glycine, serine and threonine metabolism; Valine, leucine and isoleucine biosynthesis; Lysine biosynthesis; Glyoxylate and dicarboxylate metabolism; Propanoate metabolism; Butanoate metabolism; Nicotinate and nicotinamide metabolism
